Pathway: Selenocompound metabolism - Bifidobacterium animalis subsp. animalis ATCC 25527
KEGG pathway bni00450
Organism: Bifidobacterium animalis subsp. animalis ATCC 25527 (Prokaryotes > Bacteria > Actinomycetota > Bifidobacterium)
The steps and any description are KEGG's general ones. This genome's genes are matched to them by orthology.
Class: Metabolism > Metabolism of other amino acids

Reactions
L-Selenocysteine => L-Alanine + Hydrogen selenide. L-Selenocysteine + Reduced acceptor <=> Hydrogen selenide + L-Alanine + Acceptor (R03599, EC 4.4.1.16). Catalysed by cysteine desulfurase / selenocysteine lyase: BANAN_04575.
L-Selenocysteine => L-Selenocystathionine. O-Phosphorylhomoserine + L-Selenocysteine <=> L-Selenocystathionine + Orthophosphate (R04944, EC 2.5.1.48). Catalysed by cystathionine gamma-synthase: BANAN_02855.
L-Selenocystathionine => Selenohomocysteine. L-Selenocystathionine + H2O <=> Selenohomocysteine + Ammonia + Pyruvate (R04941, EC 4.4.1.13). Catalysed by cysteine-S-conjugate beta-lyase: BANAN_05285, BANAN_04710.
Selenohomocysteine => L-Selenomethionine. Selenohomocysteine + 5-Methyltetrahydropteroyltri-L-glutamate <=> L-Selenomethionine + Tetrahydropteroyltri-L-glutamate (R09365, EC 2.1.1.14). Catalysed by 5-methyltetrahydropteroyltriglutamate--homocysteine methyltransferase: BANAN_04415.
L-Selenomethionine => Selenomethionyl-tRNA(Met). ATP + L-Selenomethionine + tRNA(Met) <=> AMP + Diphosphate + Selenomethionyl-tRNA(Met) (R04773, EC 6.1.1.10). Catalysed by methionyl-tRNA synthetase: BANAN_07420.
L-Selenocysteine => L-Selenocystathionine. O-Succinyl-L-homoserine + L-Selenocysteine <=> L-Selenocystathionine + Succinate (R04946, EC 2.5.1.48). Catalysed by cystathionine gamma-synthase: BANAN_02855.
Selenite => Hydrogen selenide. Hydrogen selenide + 3 NADP+ + 3 H2O <=> Selenite + 3 NADPH + 5 H+ (R03596, EC 1.8.1.9). Catalysed by thioredoxin reductase (NADPH): BANAN_04285, BANAN_07800.
Methylselenic acid => Methaneselenol. 2 NADPH + 2 H+ + Methylselenic acid <=> 2 NADP+ + 2 H2O + Methaneselenol (R09372, EC 1.8.1.9). Catalysed by thioredoxin reductase (NADPH): BANAN_04285, BANAN_07800.
